Amino sugar and nucleotide sugar metabolism in Treponema pallidum subsp. pallidum SS14
Subsystem of 455434.6 (emmamglass/PATHGENN), a genome-scale metabolic model of Treponema pallidum subsp. pallidum SS14. It holds 7 reactions and 6 genes.
The model file names no subsystems; reactions are grouped by the subsystem or pathway that their identifiers have in BiGG, VMH, KEGG or MetaCyc, so a group may be only a fragment of its pathway.
Identifiers like halp:DOS48_05285 are KEGG genes, often of other species, which seem to stand in for this genome's matching genes.

1. Udp-N-Acetylglucosamine Hydro-Lyase (Inverting; Udp-2-Acetamido-2,6-Dideoxy-Beta-L-Arabino-Hexos-4-Ulose-Forming) (rxn16543_c), EC 4.2.1.115
   UDP-N-acetylglucosamine -> UDP-2-acetamido-2,6-dideoxy-beta-L-arabino-4-hexulose + H2O  (cytosol)
   Genes: halp:DOS48_05285

2. UDP-N-acetylmuramate:NADP+ oxidoreductase (rxn02285_c), EC 1.1.1.158, 1.3.1.98
   UDP-MurNAc + NADP <-> UDP-N-acetylglucosamine enolpyruvate + NADPH + H+  (cytosol)
   Genes: tpa:TP_0090

3. UDP-N-acetylmuramate:NADP+ oxidoreductase (rxn02284_c), EC 1.1.1.158, 1.3.1.98
   UDP-MurNAc + NAD <-> NADH + H+ + UDP-N-acetylglucosamine enolpyruvate  (cytosol)
   Genes: tpa:TP_0090

4. Atp:D-Glucosamine 6-Phosphotransferase (rxn31936_c), EC 2.7.1.1, 2.7.1.8
   GLUM + ATP <-> ADP + H+ + D-Glucosamine phosphate  (cytosol)
   Genes: tpa:TP_0505

5. rxn07474 (rxn07474_c), EC 2.6.1.87, 2.6.1.92
   UDP-L-Ara4O + L-Glutamate <-> UDP-L-Ara4N + 2-Oxoglutarate  (cytosol)
   Genes: sfc:Spiaf_2221

6. phosphoenolpyruvate:2,4-bis(acetylamino)-2,4,6-trideoxy-beta-L-altropyranose transferase (phosphate-hydrolysing, 2,7-acetylamino-transfering, 2-carboxy-2-oxoethyl-forming) (rxn16682_c), EC 2.5.1.97
   2,4-Bis(acetamido)-2,4,6-trideoxy-beta-L-altropyranose + H2O + Phosphoenolpyruvate -> 5,7-Bis(acetylamino)-3,5,7,9-tetradeoxy-L-glycero-alpha-L-manno-2-nonulopyranosonic acid + Phosphate  (cytosol)
   Genes: nap:C3L23_08285

7. Phosphoenolpyruvate:Udp-N-Acetyl-D-Glucosamine 1-Carboxyvinyl-Transferase (rxn00461_c), EC 2.5.1.7
   UDP-N-acetylglucosamine + Phosphoenolpyruvate -> UDP-N-acetylglucosamine enolpyruvate + Phosphate  (cytosol)
   Genes: tpu:TPADAL_0029

Genes: halp:DOS48_05285, tpa:TP_0090, tpa:TP_0505, sfc:Spiaf_2221, nap:C3L23_08285, tpu:TPADAL_0029